BF_RA (itsamit/BovineGut): Geraniol degradation
Organism: an organism or community that the file does not name
7 reactions and 3 genes.
The model file names no subsystems; reactions are grouped by the subsystem or pathway that their identifiers have in BiGG, VMH, KEGG or MetaCyc, so a group may be only a fragment of its pathway.

1. rxn07875 (rxn07875_c0ra), EC 1.2.1.-, 1.2.1.86
   Geranial + H2O + NAD ⇌ Geranic acid + NADH + 2 H+  (c0ra)
   Genes: fig|6666666.1104744.peg.2404

2. rxn07876 (rxn07876_c0ra), EC 1.2.1.-
   (R)-(+)-Citronellal + H2O + NAD ⇌ Citronellate + NADH + 2 H+  (c0ra)
   Genes: fig|6666666.1104744.peg.2404

3. rxn07885 (rxn07885_c0ra), EC 1.2.1.-
   (S)-(-)-Citronellal + H2O + NAD ⇌ NADH + 2 H+ + Citronellate  (c0ra)
   Genes: fig|6666666.1104744.peg.2404

4. 3-hydroxy-5-methylhex-4-enoyl-CoA:NAD+ oxidoreductase (rxn07883_c0ra), EC 1.1.1.35
   3-Hydroxy-5-methylhex-4-enoyl-CoA + NAD ⇌ 5-Methyl-3-oxo-4-hexenoyl-CoA + NADH + H+  (c0ra)
   Genes: fig|6666666.1104744.peg.2092

5. rxn07875 (rxn07875_c0bf), EC 1.2.1.-, 1.2.1.86
   Geranial + H2O + NAD ⇌ Geranic acid + NADH + 2 H+  (c0bf)
   Genes: fig|6666666.1032887.peg.18

6. rxn07876 (rxn07876_c0bf), EC 1.2.1.-
   (R)-(+)-Citronellal + H2O + NAD ⇌ Citronellate + NADH + 2 H+  (c0bf)
   Genes: fig|6666666.1032887.peg.18

7. rxn07885 (rxn07885_c0bf), EC 1.2.1.-
   (S)-(-)-Citronellal + H2O + NAD ⇌ NADH + 2 H+ + Citronellate  (c0bf)
   Genes: fig|6666666.1032887.peg.18

Genes: fig|6666666.1104744.peg.2404, fig|6666666.1104744.peg.2092, fig|6666666.1032887.peg.18